iCTH754 (maranasgroup/iCTH669): Lysine biosynthesis
Organism: an organism or community that the file does not name
4 reactions and 4 genes.
The model file names no subsystems; reactions are grouped by the subsystem or pathway that their identifiers have in BiGG, VMH, KEGG or MetaCyc, so a group may be only a fragment of its pathway.

1. meso-2,6-diaminoheptanedioate:NADP+ oxidoreductase (deaminating), EC 1.4.1.16
   L-2-Amino-6-oxopimelate + H plus c + NADPH_c + NH3_c => meso 2 6 Diaminopimelate c + H2O_c + NADP_c  (cytosol)
   Genes: CLO1313_RS06575_CDS_1 [CLO1313_RS06575]

2. L-2,3,4,5-tetrahydrodipicolinate N2-acetyltransferase, EC 2.3.1.89
   Acetyl CoA c + H2O_c + tetrahydrodipicolinate_c => CoA_c + L 2 Acetamido 6 oxopimelate c  (cytosol)

3. E N-acetyl-L,L-diaminopimelate aminotransferase, EC 2.6.1.-
   L Glutamate c + L 2 Acetamido 6 oxopimelate c => 2 Oxoglutarate c + N acetyl LL 2 6 diaminopimelate c  (cytosol)
   Genes: CLO1313_RS09395_CDS_1 [CLO1313_RS09395]

4. Dihydrodipicolinate reductase (NADH), EC 1.17.1.8
   Dihydrodipicolinate_c + H plus c + NADH_c <=> NAD_c + tetrahydrodipicolinate_c  (cytosol)
   Genes: CLO1313_RS06365_CDS_1 [CLO1313_RS06365] or CLO1313_RS05540_CDS_1 [CLO1313_RS05540]